One subsystem of Generated from BioCyc Pathway/Genome Database (SystemsBioinformatics/pub-data), a genome-scale metabolic model of Lactiplantibacillus plantarum WCFS1: 6 reactions and 4 genes.
The model file names no subsystems; reactions are grouped by the subsystem or pathway that their identifiers have in BiGG, VMH, KEGG or MetaCyc, so a group may be only a fragment of its pathway.

- L-leucine + 2-oxoglutarate ⇌ 4-methyl-2-oxopentanoate + L-glutamate in the CCO-CYTOSOL. L-Leucine:2-oxoglutarate aminotransferase (EC 2.6.1.6, 2.6.1.42), encoded by lp_2390. BIOCYC: BRANCHED-CHAINAMINOTRANSFERLEU-RXN
- L-isoleucine + 2-oxoglutarate ⇌ (S)-3-methyl-2-oxopentanoate + L-glutamate in the CCO-CYTOSOL. L-Isoleucine:2-oxoglutarate aminotransferase (EC 2.6.1.42), encoded by lp_2390. BIOCYC: BRANCHED-CHAINAMINOTRANSFERILEU-RXN
- L-threonine → (2Z)-2-aminobut-2-enoate + H2O + H+ in the CCO-CYTOSOL. RXN-15122, encoded by (lp_0505) or (lp_0506). BIOCYC: RXN-15122
- (2Z)-2-aminobut-2-enoate → 2-iminobutanoate in the CCO-CYTOSOL. RXN-15121, no gene assigned. BIOCYC: RXN-15121
- 2-iminobutanoate + H2O + H+ → 2-oxobutanoate + ammonium in the CCO-CYTOSOL. RXN-15123 (EC 3.5.99.-), no gene assigned. BIOCYC: RXN-15123
- 2-oxobutanoate + pyruvate + H+ ⇌ (S)-2-aceto-2-hydroxybutanoate + CO2 in the CCO-CYTOSOL. 2-aceto-2-hydroxybutanoate synthase (EC 2.2.1.6), encoded by lp_1005. BIOCYC: ACETOOHBUTSYN-RXN

Subsystem: superpathway of branched chain amino acid biosynthesis